CS_bin_18_pep (JianfengLiu1/Biohydrogen_GEMs_iMeta): Histidine metabolism
Organism: an organism or community that the file does not name
12 reactions and 10 genes.
The model file names no subsystems; reactions are grouped by the subsystem or pathway that their identifiers have in BiGG, VMH, KEGG or MetaCyc, so a group may be only a fragment of its pathway.

reaction | equation | compartment | EC | gene rule | PMID
NFORGLUAH: N-Formyl-L-glutamate amidohydrolase | N-Formyl-L-glutamate + H2O => Formate + L-Glutamate + H+ | cytosol | 3.5.1.68 | - | -
HSTPT: Histidinol-phosphate transaminase | L-Glutamate + 3-(Imidazol-4-yl)-2-oxopropyl phosphate => 2-Oxoglutarate + L-Histidinol phosphate | cytosol | 2.6.1.9 | CS_bin_18_GM002442 | -
HISTP: Histidinol-phosphatase | H2O + L-Histidinol phosphate => L-Histidinol + Phosphate | cytosol | 3.1.3.15 | CS_bin_18_GM000295 or CS_bin_18_GM002114 | -
HDH: Histidinol dehydrogenase, cytosol | H2O + L-Histidinol + 2 NAD+ => 3 H+ + L-Histidine + 2 NADH | cytosol | 1.1.1.23 | CS_bin_18_GM002116 | -
HISTD: Histidinol dehydrogenase | H2O + L-Histidinol + 2 NAD+ => 3 H+ + L-Histidine + 2 NADH | cytosol | 1.1.1.23 | CS_bin_18_GM002116 | -
PRPPS: Phosphoribosylpyrophosphate synthetase | ATP + Alpha-D-Ribose 5-phosphate <=> AMP + H+ + 5-Phospho-alpha-D-ribose 1-diphosphate | cytosol | 2.7.6.1 | CS_bin_18_GM002379 | -
ATPPRT: ATP phosphoribosyltransferase | ATP + 5-Phospho-alpha-D-ribose 1-diphosphate => Diphosphate + 1-(5-Phosphoribosyl)-ATP | cytosol | 2.4.2.17 | CS_bin_18_GM001643 | -
PRATPP: Phosphoribosyl-ATP pyrophosphatase | H2O + 1-(5-Phosphoribosyl)-ATP => H+ + Diphosphate + 1-(5-Phosphoribosyl)-AMP | cytosol | 3.6.1.31 | CS_bin_18_GM000090 or CS_bin_18_GM001270 | -
PRAMPC: Phosphoribosyl-AMP cyclohydrolase | H2O + 1-(5-Phosphoribosyl)-AMP => 1-(5-Phosphoribosyl)-5-[(5-phosphoribosylamino)methylideneamino]imidazole-4-carboxamide | cytosol | 3.5.4.19 | CS_bin_18_GM000090 | -
PRMICI: 1-(5-phosphoribosyl)-5-[(5-phosphoribosylamino)methylideneamino)imidazole-4-carboxamide isomerase | 1-(5-Phosphoribosyl)-5-[(5-phosphoribosylamino)methylideneamino]imidazole-4-carboxamide <=> 5-[(5-phospho-1-deoxyribulos-1-ylamino)methylideneamino]-1-(5-phosphoribosyl)imidazole-4-carboxamide | cytosol | 5.3.1.16 | CS_bin_18_GM002112 | -
IG3PS: Imidazole-glycerol-3-phosphate synthase | L-Glutamine + 5-[(5-phospho-1-deoxyribulos-1-ylamino)methylideneamino]-1-(5-phosphoribosyl)imidazole-4-carboxamide => 5-Amino-1-(5-Phospho-D-ribosyl)imidazole-4-carboxamide + D-erythro-1-(Imidazol-4-yl)glycerol 3-phosphate + L-Glutamate + H+ | cytosol | 2.4.2.-, 4.1.3.- | CS_bin_18_GM002113 | -
IGPDH: Imidazoleglycerol-phosphate dehydratase | D-erythro-1-(Imidazol-4-yl)glycerol 3-phosphate => H2O + 3-(Imidazol-4-yl)-2-oxopropyl phosphate | cytosol | 4.2.1.19 | CS_bin_18_GM002114 | -